Valine, leucine and isoleucine biosynthesis in Sulfolobus islandicus (strain L.S.2.15 / Lassen #1)
Subsystem of Path2Models BMID000000141205, a genome-scale metabolic model of Sulfolobus islandicus (strain L.S.2.15 / Lassen #1). It holds 21 reactions and 24 genes.
The model assigns no subsystems; reactions are grouped by the KEGG pathway of their KEGG reaction, so a group may be only a fragment of its pathway. Arrows are two-way because the pipeline did not curate directions.

reaction | equation | compartment | EC | gene rule | PMID
MNXR5058_i: L-threonine ammonia-lyase (2-oxobutanoate-forming) | NH4(+) + 2-oxobutanoate ⇌ L-threonine zwitterion | intracellular | 4.3.1.19 | ilvA or MetaCyc_GHOW_2076_MONOMER | -
MNXR15483_i: R03898 | H2O + citraconate(2-) ⇌ D-erythro-3-methylmalate(2-) | intracellular | 4.2.1.35 | LS215_RS01415 or LS215_RS01420 | -
MNXR14719_i: (2R,3S)-3-methylmalate:NAD+ oxidoreductase | NADH(2-) + CO(2) + 2-oxobutanoate ⇌ D-erythro-3-methylmalate(2-) + NAD(+) | intracellular | 1.1.1.85, 1.1.1.n5 | LS215_RS07500 | -
MNXR3132_i: 3-Isopropylmalate:NAD+ oxidoreductase | H(+) + NADH(2-) + (2S)-2-isopropyl-3-oxosuccinate(2-) ⇌ NAD(+) + (2R,3S)-3-isopropylmalate(2-) | intracellular | 1.1.1.85 | LS215_RS07500 or MetaCyc_GHOW_1568_MONOMER | -
MNXR3133_i: 3-Isopropylmalate hydro-lyase | (2R,3S)-3-isopropylmalate(2-) ⇌ 2-isopropylmaleate(2-) + H2O | intracellular | 4.2.1.33 | LS215_RS01415 or LS215_RS01420 or MetaCyc_GHOW_294_MONOMER or MetaCyc_GHOW_295_MONOMER | -
MNXR3134_i: 2-Isopropylmalate hydro-lyase | (2S)-2-isopropylmalate(2-) ⇌ 2-isopropylmaleate(2-) + H2O | intracellular | 4.2.1.33 | LS215_RS01415 or LS215_RS01420 or MetaCyc_GHOW_294_MONOMER or MetaCyc_GHOW_295_MONOMER | -
MNXR6714_i: 2-Acetolactate methylmutase | 3-hydroxy-3-methyl-2-oxobutanoate ⇌ 2-acetyllactate | intracellular | 1.1.1.86, 5.4.99.3 | ilvC or ilvC | -
MNXR392_i: pyruvate:pyruvate acetaldehydetransferase (decarboxylating) | H(+) + 2 pyruvate ⇌ CO(2) + 2-acetyllactate | intracellular | 2.2.1.6, 4.1.3.18 | LS215_RS02105 or LS215_RS08240 or LS215_RS11560 or MetaCyc_GHOW_436_MONOMER or MetaCyc_GHOW_1344_MONOMER or MetaCyc_GHOW_1721_MONOMER or MetaCyc_GHOW_2216_MONOMER or MetaCyc_GHOW_2407_MONOMER or MetaCyc_GHOW_2811_MONOMER | -
MNXR385_i: pyruvate:2-oxobutanoate acetaldehydetransferase (decarboxylating) | H(+) + 2-oxobutanoate + pyruvate ⇌ (S)-2-hydroxy-2-ethyl-3-oxobutanoate + CO(2) | intracellular | 2.2.1.6, 4.1.3.18 | LS215_RS02105 or LS215_RS08240 or LS215_RS11560 or MetaCyc_GHOW_436_MONOMER or MetaCyc_GHOW_1344_MONOMER or MetaCyc_GHOW_1721_MONOMER or MetaCyc_GHOW_2216_MONOMER or MetaCyc_GHOW_2407_MONOMER or MetaCyc_GHOW_2811_MONOMER | -
MNXR15893_i: (S)-2-Aceto-2-hydroxybutanoate:NADP+ oxidoreductase (isomerizing) | (S)-2-hydroxy-2-ethyl-3-oxobutanoate ⇌ (R)-3-hydroxy-3-methyl-2-oxopentanoate | intracellular | 1.1.1.86, 5.4.99.3 | ilvC or ilvC | -
MNXR15892_i: (R)-2,3-Dihydroxy-3-methylpentanoate:NADP+ oxidoreductase (isomerizing) | H(+) + (R)-3-hydroxy-3-methyl-2-oxopentanoate + NADPH ⇌ (2R,3R)-2,3-dihydroxy-3-methylpentanoate + NADP(+) | intracellular | 1.1.1.86 | ilvC or ilvC | -
MNXR1536_i: (R)-2,3-Dihydroxy-3-methylpentanoate hydro-lyase | H2O + (S)-3-methyl-2-oxovalerate ⇌ (2R,3R)-2,3-dihydroxy-3-methylpentanoate | intracellular | 4.2.1.9 | ilvD or MetaCyc_GHOW_2520_MONOMER | -
MNXR15675_i: (R)-2,3-Dihydroxy-3-methylbutanoate:NADP+ oxidoreductase (isomerizing) | H(+) + 3-hydroxy-3-methyl-2-oxobutanoate + NADPH ⇌ NADP(+) + 2,3-dihydroxy-3-methylbutanoate | intracellular | 1.1.1.86 | ilvC or ilvC | -
MNXR1535_i: 2,3-Dihydroxy-3-methylbutanoate hydro-lyase | 2,3-dihydroxy-3-methylbutanoate ⇌ H2O + 3-methyl-2-oxobutanoate | intracellular | 4.2.1.9 | ilvD or MetaCyc_GHOW_2520_MONOMER | -
MNXR3135_i: acetyl-CoA:3-methyl-2-oxobutanoate C-acetyltransferase (thioester-hydrolysing, carboxymethyl-forming) | H2O + acetyl-CoA(4-) + 3-methyl-2-oxobutanoate ⇌ H(+) + CoA + (2S)-2-isopropylmalate(2-) | intracellular | 2.3.3.13, 4.1.3.12 | lysS or cimA or MetaCyc_GHOW_1375_MONOMER or MetaCyc_GHOW_2252_MONOMER | -
MNXR32586_i: L-Valine:2-oxoglutarate aminotransferase | 3-methyl-2-oxobutanoate + L-glutamate ⇌ L-valine zwitterion + 2-oxoglutarate | intracellular | 2.6.1.42, 2.6.1.6 | - | -
MNXR31743_i: L-Isoleucine:2-oxoglutarate aminotransferase | 2-oxoglutarate + L-isoleucine zwitterion ⇌ (S)-3-methyl-2-oxovalerate + L-glutamate | intracellular | 2.6.1.42, 2.6.1.67 | - | -
MNXR31792_i: L-Leucine:2-oxoglutarate aminotransferase | 4-methyl-2-oxopentanoate + L-glutamate ⇌ L-leucine zwitterion + 2-oxoglutarate | intracellular | 2.6.1.42, 2.6.1.6, 2.6.1.67 | - | -
MNXR3962_i: R01652 | H(+) + (2S)-2-isopropyl-3-oxosuccinate(2-) ⇌ CO(2) + 4-methyl-2-oxopentanoate | intracellular | 1.1.1.85 | LS215_RS07500 | -
MNXR7636_i: (R)-2-Methylmalate hydro-lyase | H2O + citraconate(2-) ⇌ D-citramalate(2-) | intracellular | 4.2.1.35 | LS215_RS01415 or LS215_RS01420 or MetaCyc_GHOW_294_MONOMER | -
MNXR8806_i: R07399 | H2O + acetyl-CoA(4-) + pyruvate ⇌ H(+) + CoA + D-citramalate(2-) | intracellular | 2.3.1.182 | MetaCyc_GHOW_1375_MONOMER | -